EMBL GEMs Vibrio cholerae O1 biovar El Tor str N16961: Alanine and Aspartate Metabolism
Organism: Vibrio cholerae O1 biovar El Tor str N16961
9 reactions and 11 genes.
The model file names no subsystems; reactions are grouped by the subsystem or pathway that their identifiers have in BiGG, VMH, KEGG or MetaCyc, so a group may be only a fragment of its pathway.

1. Alanine racemase, EC 5.1.1.1
   L-Alanine <-> D-Alanine  (cytosol)
   Genes: NP_230026.1 or NP_230956.2

2. D-Amino acid dehydrogenase, EC 1.4.99.1
   D-Alanine + FAD + H2O -> FADH2 + Ammonium + Pyruvate  (cytosol)
   Genes: NP_230435.1

3. L-alanine transaminase, EC 2.6.1.2
   2-Oxoglutarate + L-Alanine <-> L-Glutamate + Pyruvate  (cytosol)
   Genes: NP_231611.1

4. Aspartate transaminase, EC 2.6.1.1
   2-Oxoglutarate + L-Aspartate <-> L-Glutamate + Oxaloacetate  (cytosol)
   Genes: NP_230938.2 or NP_232993.1

5. Aspartate semialdehyde dehydrogenase  irreversible, EC 1.2.1.11
   4-Phospho-L-aspartate + H+ + NADPH -> L-Aspartate 4-semialdehyde + NADP+ + Phosphate  (cytosol)
   Genes: NP_231670.1

6. L-asparaginase, EC 3.5.1.38
   L-Asparagine + H2O -> L-Aspartate + Ammonium  (periplasm)
   Genes: NP_231629.1

7. L-asparaginase, EC 3.5.1.38
   L-Asparagine + H2O -> L-Aspartate + Ammonium  (cytosol)
   Genes: NP_231629.1 or NP_232231.1

8. Asparagine synthase (glutamine-hydrolysing), EC 6.3.5.4
   L-Aspartate + ATP + L-Glutamine + H2O -> AMP + L-Asparagine + L-Glutamate + H+ + Diphosphate  (cytosol)
   Genes: NP_230637.1

9. L-aspartase, EC 4.3.1.1
   L-Aspartate -> Fumarate + Ammonium  (cytosol)
   Genes: NP_232326.1